Lactobacillus sakei strain J54 (Tjmoutinho/Lactobacillus): Thiamine metabolism
Organism: Latilactobacillus sakei
7 reactions and 9 genes.
The model file names no subsystems; reactions are grouped by the subsystem or pathway that their identifiers have in BiGG, VMH, KEGG or MetaCyc, so a group may be only a fragment of its pathway.

1. ATP:thiamine diphosphotransferase (rxn00440_c), EC 2.7.6.2
   ATP + Thiamin <=> AMP + TPP + H+  (cytosol)
   Genes: 1599__SBML_DOTGSBML_DOT__peg_._744

2. ATP:thiamin-phosphate phosphotransferase (rxn00438_c), EC 2.7.4.16
   ATP + H+ + Thiamine phosphate <=> ADP + TPP  (cytosol)
   Genes: 1599__SBML_DOTGSBML_DOT__peg_._958

3. Thiamin hydrolase (rxn01537_c), EC 3.5.99.2
   H2O + Thiamin => H+ + Toxopyrimidine + 4-Methyl-5--2-hydroxyethyl-thiazole  (cytosol)
   Genes: 1599__SBML_DOTGSBML_DOT__peg_._1143 or 1599__SBML_DOTGSBML_DOT__peg_._437

4. ATP:4-amino-5-hydroxymethyl-2-methylpyrimidine 5-phosphotransferase (rxn02484_c), EC 2.7.1.49
   ATP + Toxopyrimidine <=> ADP + H+ + 4-Amino-5-phosphomethyl-2-methylpyrimidine  (cytosol)
   Genes: 1599__SBML_DOTGSBML_DOT__peg_._1030 or 1599__SBML_DOTGSBML_DOT__peg_._1414 or 1599__SBML_DOTGSBML_DOT__peg_._57

5. ATP:4-amino-2-methyl-5-phosphomethylpyrimidine phosphotransferase (rxn03108_c), EC 2.7.4.7
   ATP + H+ + 4-Amino-5-phosphomethyl-2-methylpyrimidine <=> ADP + 4-Amino-2-methyl-5-diphosphomethylpyrimidine  (cytosol)
   Genes: 1599__SBML_DOTGSBML_DOT__peg_._1030 or 1599__SBML_DOTGSBML_DOT__peg_._1414 or 1599__SBML_DOTGSBML_DOT__peg_._57

6. 2-methyl-4-amino-5-hydroxymethylpyrimidine-diphosphate:4-methyl-5-(2-phosphoethyl)-thiazole 2-methyl-4-aminopyridine-5-methenyltransferase (rxn02305_c), EC 2.5.1.3
   4-Methyl-5--2-phosphoethyl-thiazole + 4-Amino-2-methyl-5-diphosphomethylpyrimidine <=> PPi + Thiamine phosphate  (cytosol)
   Genes: 1599__SBML_DOTGSBML_DOT__peg_._56

7. ATP:4-methyl-5-(2-hydroxyethyl)-thiazole 2-phosphotransferase (rxn03075_c), EC 2.7.1.50
   ATP + 4-Methyl-5--2-hydroxyethyl-thiazole <=> ADP + H+ + 4-Methyl-5--2-phosphoethyl-thiazole  (cytosol)
   Genes: 1599__SBML_DOTGSBML_DOT__peg_._58